sucrose degradation IV (sucrose phosphorylase) in an organism or community that the file does not name
Subsystem of ecoli_k12_genome (kshitijtandon/fisabio-gapseq-workshop), a genome-scale metabolic model of an organism or community that the file does not name. It holds 13 reactions and 6 genes.

1. sucrose:phosphate alpha-D-glucosyltransferase, EC 2.4.1.7
   Phosphate + Sucrose => Glucose-1-phosphate + D-Fructose  (cytosol)
   Genes: NP_415825.4

2. ATP:D-fructose 6-phosphotransferase, EC 2.7.1.4
   ATP + D-Fructose => H+ + ADP + D-fructose-6-phosphate  (cytosol)
   Genes: NP_414928.2 or NP_415637.1

3. D-glucose-6-phosphate aldose-ketose-isomerase, EC 5.3.1.9
   D-glucose-6-phosphate <=> D-fructose-6-phosphate  (cytosol)
   Genes: NP_418449.1

4. beta-D-Glucose 6-phosphate ketol-isomerase, EC 5.3.1.9
   beta-D-Glucose 6-phosphate <=> D-fructose-6-phosphate  (cytosol)
   Genes: NP_418449.1

5. ATP:D-fructose 6-phosphotransferase, EC 2.7.1.4
   ATP + D-Fructose => H+ + ADP + 6-O-phosphonato-beta-D-fructofuranose  (cytosol)
   Genes: NP_414928.2 or NP_415637.1

6. alpha-D-Glucose 6-phosphate ketol-isomerase, EC 5.3.1.9
   6-O-phosphonato-alpha-D-glucopyranose <=> 6-O-phosphonato-beta-D-fructofuranose  (cytosol)
   Genes: NP_418449.1

7. alpha-D-Glucose 1-phosphate 1,6-phosphomutase, EC 5.4.2.2, 2.7.5.1
   Glucose-1-phosphate <=> D-glucose-6-phosphate  (cytosol)
   Genes: NP_416552.1

8. alpha-D-Glucose 6-phosphate ketol-isomerase, EC 5.3.1.9
   D-glucose-6-phosphate <=> beta-D-Glucose 6-phosphate  (cytosol)
   Genes: NP_418449.1

9. alpha-D-glucose 1,6-phosphomutase, EC 5.4.2.2, 2.7.5.1
   Glucose-1-phosphate <=> beta-D-Glucose 6-phosphate  (cytosol)
   Genes: NP_416552.1

10. D-Ribose 1,5-phosphomutase, EC 5.4.2.7, 2.7.5.6
   Ribose 1-phosphate <=> ribose-5-phosphate  (cytosol)
   Genes: NP_416552.1 or NP_418800.1

11. alpha-D-Hexose 1-phosphate 1,6-phosphomutase, EC 5.4.2.2, 2.7.5.1
   alpha-D-Hexose 1-phosphate <=> alpha-D-Hexose 6-phosphate  (cytosol)
   Genes: NP_416552.1

12. D-Ribose 1,5-phosphomutase, EC 5.4.2.7, 2.7.5.6
   Ribose 1-phosphate <=> alpha-D-Ribose 5-phosphate  (cytosol)
   Genes: NP_416552.1 or NP_418800.1

13. ATP:D-fructose 6-phosphotransferase, EC 2.7.1.4
   ATP + FRUCTOSE => H+ + ADP + 6-O-phosphonato-beta-D-fructofuranose  (cytosol)
   Genes: NP_414928.2 or NP_415637.1